Biosynthesis of unsaturated fatty acids in Sulfurimonas autotrophica (strain ATCC BAA-671 / DSM 16294 / JCM 11897 / OK10)
Subsystem of Path2Models BMID000000141804, a genome-scale metabolic model of Sulfurimonas autotrophica (strain ATCC BAA-671 / DSM 16294 / JCM 11897 / OK10). It holds 6 reactions and 5 genes.
The model assigns no subsystems; reactions are grouped by the KEGG pathway of their KEGG reaction, so a group may be only a fragment of its pathway. Arrows are two-way because the pipeline did not curate directions.

- H(+) + NADH(2-) + (2E)-Octadecenoyl-[acp] ⇌ Octadecanoyl-[acyl-carrier protein] + NAD(+) in the intracellular. R07765 (EC 1.3.1.93), encoded by Saut_0534.
- H2O + (2E)-Octadecenoyl-[acp] ⇌ 3-Hydroxyoctadecanoyl-[acp] in the intracellular. R07764 (EC 4.2.1.134), encoded by Saut_1474.
- H(+) + 3-Oxostearoyl-[acp] + NADPH ⇌ 3-Hydroxyoctadecanoyl-[acp] + NADP(+) in the intracellular. R07763 (EC 1.1.1.100), encoded by Saut_0566.
- H(+) + 3-oxooctadecanoyl-CoA(4-) + NADPH ⇌ 3-hydroxyoctadecanoyl-CoA(4-) + NADP(+) in the intracellular. R07759 (EC 1.1.1.-, 1.1.1.211, 1.1.1.330), encoded by Saut_0566.
- CO(2) + 3-Oxostearoyl-[acp] + holo-[acyl-carrier protein] ⇌ carboxyacetyl-[acyl-carrier protein] + palmitoyl-[acyl-carrier protein] in the intracellular. R07762 (EC 2.3.1.179, 2.3.1.199, 2.3.1.41), encoded by Saut_0568.
- H2O + palmitoyl-CoA ⇌ H(+) + palmitate + CoA in the intracellular. Palmitoyl-CoA hydrolase (EC 3.1.2.2, 3.1.2.22), encoded by Saut_1071.

Genes: Saut_0534, Saut_1474, Saut_0568, Saut_0566, Saut_1071